Glycolysis/gluconeogenesis in Salmonella enterica subsp enterica serovar Agona str SH08SF124
Subsystem of AGORA2 Salmonella enterica subsp enterica serovar Agona str SH08SF124, a genome-scale metabolic model of Salmonella enterica subsp enterica serovar Agona str SH08SF124, version 2.01. It holds 36 reactions and 64 genes.

- H2O + Salicin 6-phosphate => 2-(Hydroxymethyl)phenol + D-Glucose 6-phosphate in the cytosol. 6-phospho-beta-glucosidase (EC 3.2.1.86), encoded by WP_000078778.1 or WP_001270478.1 or WP_001230139.1 or F514_RS44870. MetaNetX MNXR68225.
- D-Glucose 6-phosphate <=> beta-D-glucose 6-phosphate in the cytosol. alpha-D-Glucose 6-phosphate ketol-isomerase (EC 5.3.1.9), encoded by F514_RS27480 or WP_000790027.1. MetaNetX MNXR69084.
- beta-D-glucose 6-phosphate <=> D-Fructose 6-phosphate in the cytosol. beta-D-Glucose 6-phosphate ketol-isomerase (EC 5.3.1.9), encoded by WP_000790027.1 or F514_RS27480. MetaNetX MNXR82946.
- ATP + D-Fructose 6-phosphate => ADP + D-Fructose 1,6-bisphosphate + H+ in the cytosol. Phosphofructokinase (EC 2.7.1.11), encoded by 1262652.4.1750_23.peg or 1262652.4.2605_22.peg. MetaNetX MNXR102507.
- D-Fructose 1,6-bisphosphate <=> Dihydroxyacetone phosphate + Glyceraldehyde 3-phosphate in the cytosol. Fructose-Bisphosphate Aldolase (EC 4.1.2.13), encoded by 1262652.4.1503_5.peg or 1262652.4.1504_5.peg or 1262652.4.3317_4.peg or 1262652.4.4220_5.peg. Rhea 14732; KEGG R01068; MetaNetX MNXR99459.
- Dihydroxyacetone phosphate <=> Glyceraldehyde 3-phosphate in the cytosol. Triose-Phosphate Isomerase (EC 5.3.1.1), encoded by 1262652.4.2625_45.peg. KEGG R01015; MetaNetX MNXR104918.
- Glyceraldehyde 3-phosphate + NAD+ + phosphate <=> 3-Phospho-D-glyceroyl phosphate + H+ + NADH in the cytosol. Glyceraldehyde-3-Phosphate Dehydrogenase (EC 1.2.1.12, 1.2.1.59), no gene assigned. Rhea 10303; KEGG R01061; MetaNetX MNXR100040.
- 3-Phospho-D-glyceroyl phosphate + H2O => 3-Phospho-D-glycerate + H+ + phosphate in the cytosol. Acylphosphatase (EC 3.6.1.7), encoded by F514_RS41415. KEGG R01515; MetaNetX MNXR95410.
- 3-Phospho-D-glycerate + ATP <=> 3-Phospho-D-glyceroyl phosphate + ADP in the cytosol. Phosphoglycerate Kinase (EC 2.7.2.3), encoded by 1262652.4.4219_30.peg. Rhea 14804; KEGG R01512; MetaNetX MNXR102538.
- 3-Phospho-D-glyceroyl phosphate <=> 2,3-bisphosphonato-D-glycerate(5-) + H+ in the cytosol. Diphosphoglyceromutase (EC 5.4.2.4), encoded by WP_001103634.1 or F514_RS40485 or F514_RS40385. MetaNetX MNXR97765.
- D-Glycerate 2-phosphate <=> 3-Phospho-D-glycerate in the cytosol. Phosphoglycerate Mutase (EC 5.4.2.1, 5.4.2.11, 5.4.2.12), encoded by 1262652.4.129_33.peg or 1262652.4.1418_34.peg or 1262652.4.3961_33.peg. Rhea 15904; KEGG R01518; MetaNetX MNXR102547.
- D-Fructose 1,6-bisphosphate + H2O => D-Fructose 6-phosphate + phosphate in the cytosol. Fructose-Bisphosphatase (EC 3.1.3.11), encoded by 1262652.4.2629_10.peg or 1262652.4.816_8.peg. MetaNetX MNXR99465.
- D-Glucose 6-phosphate <=> D-Fructose 6-phosphate in the cytosol. Glucose-6-Phosphate Isomerase (EC 5.3.1.9), encoded by 1262652.4.528_27.peg. MetaNetX MNXR102535.
- D-Glucose 1-phosphate <=> D-Glucose 6-phosphate in the cytosol. Phosphoglucomutase (EC 5.4.2.2, 5.4.2.5, 5.4.2.8), encoded by F514_RS31395. KEGG R08639; MetaNetX MNXR102548.
- H2O + Salicin 6-phosphate => 2-(Hydroxymethyl)phenol + beta-D-glucose 6-phosphate in the cytosol. Salicin 6 phosphate glucohydrolase (EC 3.2.1.86), encoded by (WP_000078778.1 or WP_001270478.1 or WP_001230139.1 or F514_RS44870) or (WP_001270478.1 or WP_000078778.1 or F514_RS44870 or WP_001230139.1). MetaNetX MNXR54928.
- Arbutin 6-phosphate + H2O => D-Glucose 6-phosphate + Hydroquinone in the cytosol. Arbutin 6-phosphate glucohydrolase (EC 3.2.1.86), encoded by WP_000078778.1 or WP_001270478.1 or WP_001230139.1 or F514_RS44870. MetaNetX MNXR80352.
- Arbutin 6-phosphate + H2O => beta-D-glucose 6-phosphate + Hydroquinone in the cytosol. Arbutin 6-phosphate glucohydrolase (EC 3.2.1.86), encoded by (WP_001230139.1 or F514_RS44870 or WP_000078778.1 or WP_001270478.1) or (WP_001230139.1 or F514_RS44870 or WP_000078778.1 or WP_001270478.1). MetaNetX MNXR79708.
- Ethanol + NAD+ <=> Acetaldehyde + H+ + NADH in the cytosol. alcohol dehydrogenase (ethanol) (EC 1.1.1.1, 1.1.1.71), encoded by (F514_RS29210 or F514_RS34480 or WP_000864936.1 or WP_000152567.1 or F514_RS35390) or (F514_RS29210 or F514_RS34480 or WP_000864936.1 or WP_000152567.1 or F514_RS35390). Rhea 25293; KEGG R00754; MetaNetX MNXR95725.
- Acetaldehyde + H2O + NAD+ => Acetate + 2 H+ + NADH in the cytosol. Aldehyde Dehydrogenase (Acetaldehyde, NAD) (EC 1.2.1.3, 1.2.1.5), encoded by WP_000183988.1 or WP_000153505.1 or WP_000985847.1 or WP_001075642.1 or F514_RS44465 or WP_001097674.1. Rhea 25297; KEGG R00710; MetaNetX MNXR95749.
- Acetate + ATP + CoA => Acetyl-CoA + AMP + Diphosphate in the cytosol. Acetyl Coenzyme A Synthetase (EC 6.2.1.1), encoded by WP_000083877.1 or F514_RS27220. Rhea 23179; KEGG R00235; MetaNetX MNXR95413.
- S-Acetyldihydrolipoamide + CoA <=> Acetyl-CoA + dihydrolipoamide in the cytosol. pyruvate dehydrogenase (dihydrolipoamide) reversible (EC 2.3.1.12), encoded by F514_RS26530. MetaNetX MNXR55828.
- dihydrolipoamide + NAD+ => H+ + lipoamide + NADH in the cytosol. pyruvate dehydrogenase (dihydrolipoamide dehydrogenase) (EC 1.8.1.4), encoded by F514_RS38930 or WP_000972961.1. MetaNetX MNXR55548.
- D-Glyceraldehyde + H2O + NAD+ => D-glycerate + 2 H+ + NADH in the cytosol. aldehyde dehydrogenase D glyceraldehyde NAD, encoded by WP_000183988.1 or F514_RS44465 or WP_001097674.1 or WP_000153505.1 or WP_001075642.1 or WP_000985847.1.
- 6-Phospho-beta-D-glucosyl-(1,4)-D-glucose + H2O => D-Glucose 6-phosphate + D-glucose in the cytosol. 6-phospho-beta-glucosidase (EC 3.2.1.86), encoded by (WP_001230139.1 or F514_RS44870 or WP_000078778.1 or WP_001270478.1) or (WP_001270478.1 or WP_000078778.1 or F514_RS44870 or WP_001230139.1). MetaNetX MNXR93692.
- beta D-glucose <=> D-glucose in the cytosol. aldose 1-epimerase (glucose), reversible (EC 5.1.3.3), encoded by (WP_000555579.1 or F514_RS25595) or F514_RS25580. MetaNetX MNXR93728.
- ATP + D-glucose => ADP + D-Glucose 6-phosphate + H+ in the cytosol. Hexokinase (D-Glucose:ATP) (EC 2.7.1.1, 2.7.1.2), encoded by F514_RS30330 or WP_000170380.1. Rhea 17828; KEGG R00299; MetaNetX MNXR100612.
- D-Glycerate 2-phosphate <=> H2O + Phosphoenolpyruvate in the cytosol. Enolase (EC 4.2.1.11), encoded by 1262652.4.4361_3.peg. Rhea 10167; KEGG R00658; MetaNetX MNXR97932.
- ADP + H+ + Phosphoenolpyruvate => ATP + Pyruvate in the cytosol. Pyruvate Kinase (EC 2.7.1.40), encoded by 1262652.4.1802_36.peg or 1262652.4.2343_36.peg. Rhea 18160; KEGG R00200; MetaNetX MNXR103371.
- L-lactate + NAD+ <=> H+ + NADH + Pyruvate in the cytosol. L-Lactate Dehydrogenase (EC 1.1.1.27), encoded by F514_RS31705 or F514_RS31705. Rhea 23447; KEGG R00703; MetaNetX MNXR101040.
- ATP + H2O + Pyruvate => AMP + 2 H+ + Phosphoenolpyruvate + phosphate in the cytosol. phosphoenolpyruvate synthase (EC 2.7.9.2), encoded by WP_000069335.1 or F514_RS33385. MetaNetX MNXR4414.
- ATP + D-Fructose 1-phosphate => ADP + D-Fructose 1,6-bisphosphate + H+ in the cytosol. fructose-1-phosphate kinase (EC 2.7.1.56), encoded by ((WP_000091249.1 or F514_RS41030) and unknown gene) or (WP_001049357.1 or F514_RS25590). MetaNetX MNXR2301.
- D-Glucose 1-phosphate + H2O => D-glucose + phosphate in the cytosol. Glucose-1-phosphatase, irreversible, encoded by F514_RS41250 or WP_000965695.1.
- ATP + D-Glucose 1-phosphate + H+ => ADP alpha-D-glucoside(2-) + Diphosphate in the cytosol. glucose-1-phosphate adenylyltransferase (EC 2.7.7.27), encoded by (WP_000253994.1 or F514_RS42405) and unknown gene. MetaNetX MNXR33815.
- ATP + beta D-glucose => ADP + beta-D-glucose 6-phosphate + H+ in the cytosol. ATPD-glucose 6-phosphotransferase (EC 2.7.1.1), encoded by WP_000170380.1 or F514_RS30330. MetaNetX MNXR5673.
- 3-Phospho-D-erythronate <=> H2O + Phosphoenol-4-deoxy-3-tetrulosonate in the cytosol. 3-Phospho-D-erythronate hydro-lyase, encoded by WP_001255553.1 or F514_RS30815.
- ATP + D-Tagatose 6-phosphate => ADP + H+ + D-Tagatose 1,6-biphosphate in the cytosol. Phosphofructokinase (EC 2.7.1.11), encoded by ((WP_000091249.1 or F514_RS41030) and unknown gene) or F514_RS37360 or WP_000988257.1 or (F514_RS25590 or WP_001049357.1). MetaNetX MNXR4173.